# Cyanoamino acid metabolism - Sphingobium indicum B90A
KEGG pathway sinb00460
Organism: Sphingobium indicum B90A (Prokaryotes > Bacteria > Alphaproteobacteria > Sphingobium)
Genes are placed on KEGG's reference pathway by orthology. The organism may not use every step.
Class: Metabolism > Metabolism of other amino acids

[Reactions]
L-Asparagine => L-Aspartate. L-Asparagine + H2O <=> L-Aspartate + Ammonia (R00485, EC 3.5.1.1). Catalysed by L-asparaginase: SIDU_02310; L-asparaginase / beta-aspartyl-peptidase: SIDU_15090.
3-Cyano-L-alanine => gamma-Glutamyl-beta-cyanoalanine. 3-Cyano-L-alanine + L-Glutamate <=> gamma-Glutamyl-beta-cyanoalanine + H2O (R03970, EC 2.3.2.2). Catalysed by gamma-glutamyltranspeptidase / glutathione hydrolase: SIDU_16275.
3-Aminopropiononitrile => gamma-Glutamyl-beta-aminopropiononitrile. 3-Aminopropiononitrile + L-Glutamate <=> gamma-Glutamyl-beta-aminopropiononitrile + H2O (R03971, EC 2.3.2.2). Catalysed by gamma-glutamyltranspeptidase / glutathione hydrolase: SIDU_16275.
Dhurrin => (S)-4-Hydroxymandelonitrile. Dhurrin + H2O <=> (S)-4-Hydroxymandelonitrile + beta-D-Glucose (R10035, EC 3.2.1.21). Catalysed by beta-glucosidase: SIDU_09785, SIDU_11650, SIDU_11655.
Glycine <=> L-Serine. 5,10-Methylenetetrahydrofolate + Glycine + H2O <=> Tetrahydrofolate + L-Serine (R00945, EC 2.1.2.1). Catalysed by glycine hydroxymethyltransferase: glyA (SIDU_04465).
Prunasin => Mandelonitrile. Prunasin + H2O <=> Mandelonitrile + D-Glucose (R02558, EC 3.2.1.21). Catalysed by beta-glucosidase: SIDU_09785, SIDU_11650, SIDU_11655.
Amygdalin => Prunasin. Prunasin + D-Glucose <=> Amygdalin + H2O (R02985, EC 3.2.1.21). Catalysed by beta-glucosidase: SIDU_09785, SIDU_11650, SIDU_11655.
Lotaustralin => (2R)-2-Hydroxy-2-methylbutanenitrile. Lotaustralin + H2O <=> (2R)-2-Hydroxy-2-methylbutanenitrile + beta-D-Glucose (R10039, EC 3.2.1.21). Catalysed by beta-glucosidase: SIDU_09785, SIDU_11650, SIDU_11655.
Linamarin => Acetone cyanohydrin. Linamarin + H2O <=> Acetone cyanohydrin + beta-D-Glucose (R10040, EC 3.2.1.21). Catalysed by beta-glucosidase: SIDU_09785, SIDU_11650, SIDU_11655.
